De Novo Triacylglycerol Biosynthesis TG(22:0/18:3(9Z,12Z,15Z)/24:0) (PW155145)

Organism: Bos taurus
Category: Metabolic
Propagated by homology from PW020816

Summary:
A triglyceride (TG, triacylglycerol, TAG, or triacylglyceride) is an ester derived from glycerol and three fatty acids. Triglycerides are the main constituents of body fat in humans and other animals, as well as vegetable fat. They are also present in the blood to enable the bidirectional transference of adipose fat and blood glucose from the liver, and are a major component of human skin oils. (Wikipedia) De novo biosynthesis of triglycerides is also known as the phosphatidic acid pathway, and it is mainly associated with the liver and adipose tissue. All membrane-localized enzymes are coloured dark green in the image. First, dihydroxyacetone phosphate (or glycerone phosphate) from glycolysis is used by the cytosolic enzyme glycerol-3-phosphate dehydrogenase [NAD(+)] to synthesize sn-glycerol 3-phosphate. Second, the mitochondrial outer membrane enzyme glycerol-3-phosphate acyltransferase esterifies an acyl-group to the sn-1 position of sn-glycerol 3-phosphate to form 1-acyl-sn-glycerol 3-phosphate (lysophosphatidic acid or LPA). The next three steps are localized to the endoplasmic reticulum membrane. The enzyme 1-acyl-sn-glycerol-3-phosphate acyltransferase converts LPA into phosphatidic acid (1,2-diacyl-sn-glycerol 3-phosphate) by esterifying an acyl-group to the sn-2 position of the glycerol backbone. Next, magnesium-dependent phosphatidate phosphatase catalyzes the conversion of phosphatidic acid into diacylglycerol. Last, the enzyme diacylglycerol O-acyltransferase synthesizes triacylglycerol from diacylglycerol and a fatty acyl-CoA.

Reactions among these elements:
1. Dihydroxyacetone phosphate + NADH => Glycerol 3-phosphate + NAD; enzyme: Glycerol-3-phosphate dehydrogenase [NAD(+)], cytoplasmic (GPD1)
2. Docosanoyl-CoA + Glycerol 3-phosphate => Coenzyme A + LysoPA(22:0/0:0); enzyme: Glycerol-3-phosphate acyltransferase (GNPAT)
3. LysoPA(22:0/0:0) + α-Linolenoyl-CoA => Coenzyme A + PA(22:0/18:3(9Z,12Z,15Z)); enzyme: 1-Acyl-sn-glycerol-3-phosphate acyltransferase
4. PA(22:0/18:3(9Z,12Z,15Z)) + Water => DG(22:0/18:3(9Z,12Z,15Z)/0:0) + Phosphate; enzyme: Phosphatidate phosphatase
5. DG(22:0/18:3(9Z,12Z,15Z)/0:0) + Tetracosanoyl-CoA   => TG(22:0/18:3(9Z,12Z,15Z)/24:0) + Coenzyme A; enzyme: Diacylglycerol O-acyltransferase

Proteins:
Glycerol-3-phosphate dehydrogenase [NAD(+)], cytoplasmic (GPD1, Q5EA88)

Metabolites:
Coenzyme A; DG(22:0/18:3(9Z,12Z,15Z)/0:0); Dihydroxyacetone phosphate; Docosanoyl-CoA; Glycerol 3-phosphate; Hydrogen Ion; LysoPA(22:0/0:0); NAD; NADH; PA(22:0/18:3(9Z,12Z,15Z)); Phosphate; Tetracosanoyl-CoA  ; TG(22:0/18:3(9Z,12Z,15Z)/24:0); Water; α-Linolenoyl-CoA